One subsystem of AGORA2 Clostridium butyricum 60E 3, a genome-scale metabolic model of Clostridium butyricum 60E 3, version 2.01: 18 reactions and 26 genes.

reaction | equation | compartment | EC | gene rule | PMID
aspartate kinase, irreversible | L-aspartate + ATP => 4-Phospho-L-aspartate + ADP | cytosol | - | 997898.4.344.peg or 997898.4.626.peg | -
aspartate-semialdehyde dehydrogenase | L-Aspartate 4-semialdehyde + NADP+ + phosphate <=> 4-Phospho-L-aspartate + H+ + NADPH | cytosol | 1.2.1.11 | 997898.4.1483_2.peg | -
choline dehydrogenase | Choline + NAD+ => betaine aldehyde + H+ + NADH | cytosol | 1.1.1.-, 1.1.1.1 | HMPREF1084_RS19595 or HMPREF1084_RS20415 | -
betaine-aldehyde dehydrogenase | betaine aldehyde + H2O + NAD+ => glycine betaine + 2 H+ + NADH | cytosol | 1.2.1.8 | HMPREF1084_RS03270 | -
betaine-aldehyde dehydrogenase | betaine aldehyde + H2O + NADP+ => glycine betaine + 2 H+ + NADPH | cytosol | 1.2.1.8 | HMPREF1084_RS03270 | -
glycine cleavage complex | S-Aminomethyldihydrolipoylprotein + 5,6,7,8-Tetrahydrofolate => Dihydrolipolprotein + 5,10-Methylenetetrahydrofolate + Ammonium | cytosol | 2.1.2.10 | WP_002579504.1 or HMPREF1084_RS02355 | -
Glycine Hydroxymethyltransferase, Reversible | L-serine + 5,6,7,8-Tetrahydrofolate <=> Glycine + H2O + 5,10-Methylenetetrahydrofolate | cytosol | 2.1.2.1 | 997898.4.1631.peg | -
homoserine dehydrogenase (NADH) | L-homoserine + NAD+ <=> L-Aspartate 4-semialdehyde + H+ + NADH | cytosol | 1.1.1.3 | 997898.4.1673.peg | -
homoserine dehydrogenase (NADPH) | L-homoserine + NADP+ <=> L-Aspartate 4-semialdehyde + H+ + NADPH | cytosol | 1.1.1.3 | 997898.4.1673.peg | -
homoserine kinase | ATP + L-homoserine => ADP + H+ + O-phosphonato-L-homoserine(2-) | cytosol | 2.7.1.39 | 997898.4.1999_6.peg | -
Threonine Synthase | H2O + O-phosphonato-L-homoserine(2-) => phosphate + L-threonine | cytosol | 4.2.3.1 | 997898.4.2000.peg | -
Threonine aldolase | L-threonine => Acetaldehyde + Glycine | cytosol | - | 997898.4.871.peg | -
L-Threonine Deaminase | L-threonine => 2-Oxobutanoate + Ammonium | cytosol | 4.3.1.19 | 997898.4.1652_1.peg or 997898.4.2300_1.peg | -
3-Phospho-D-glycerateNAD+ 2-oxidoreductase | 3-Phospho-D-glycerate + NAD+ <=> 3-phosphonatooxypyruvate(3-) + H+ + NADH | cytosol | 1.1.1.95 | 997898.4.2433.peg or 997898.4.2457.peg or 997898.4.2935.peg or 997898.4.4154.peg | -
Phosphoserine Transaminase | 3-phosphonatooxypyruvate(3-) + L-glutamate => 2-Oxoglutarate + O-Phospho-L-serine | cytosol | 2.6.1.52 | 997898.4.4153_2.peg | -
Phosphoserine Phosphatase (L-Serine) | H2O + O-Phospho-L-serine => phosphate + L-serine | cytosol | 3.1.3.3 | 997898.4.3054_4.peg or 997898.4.3591_4.peg or 997898.4.441_4.peg | -
L-Serine hydro-lyase (adding homocysteine) | Hydrogen sulfide + L-serine => L-cysteine + H2O | cytosol | - | HMPREF1084_RS06580 | -
sarcosine oxidase | H2O + O2 + Sarcosine => formaldehyde + Glycine + Hydrogen peroxide | cytosol | 1.5.3.1 | (HMPREF1084_RS16280 or HMPREF1084_RS08075) and unknown gene | -

Genes: 997898.4.1483_2.peg, 997898.4.344.peg, 997898.4.626.peg, HMPREF1084_RS03270, HMPREF1084_RS19595, HMPREF1084_RS20415, HMPREF1084_RS06580, WP_002579504.1, HMPREF1084_RS02355, 997898.4.1631.peg, 997898.4.1673.peg, 997898.4.1999_6.peg, 997898.4.2433.peg, 997898.4.2457.peg, 997898.4.2935.peg, 997898.4.4154.peg, 997898.4.4153_2.peg, 997898.4.3054_4.peg, 997898.4.3591_4.peg, 997898.4.441_4.peg, HMPREF1084_RS16280, HMPREF1084_RS08075, 997898.4.871.peg, 997898.4.1652_1.peg, 997898.4.2300_1.peg, 997898.4.2000.peg

Subsystem: Glycine, serine, alanine, and threonine metabolism